One subsystem of AGORA 1.03 Paenibacillus graminis C4D1M, a genome-scale metabolic model of Paenibacillus graminis C4D1M: 11 reactions and 20 genes.

1. 1-pyrroline-5-carboxylate dehydrogenase, EC 1.2.1.88, 1.5.1.12
   1-Pyrroline-5-carboxylate + 2 H2O + NAD+ → L-glutamate(1-) + H+ + NADH  (cytosol)
   Genes: g.1267.peg.3443 or g.1267.peg.52

2. 4-aminobutyrate transaminase
   4-Aminobutanoate + 2-Oxoglutarate ⇌ L-glutamate(1-) + Succinic semialdehyde  (cytosol)
   Genes: g.1267.peg.2920 or g.1267.peg.3321 or g.1267.peg.2231

3. Glutamine Synthetase, EC 6.3.1.2
   ATP + L-glutamate(1-) + Ammonium → ADP + L-glutamine + H+ + phosphate  (cytosol)
   Genes: g.1267.peg.4941

4. glutaminase, EC 1.4.1.13, 1.4.7.1, 3.5.1.2
   L-glutamine + H2O → L-glutamate(1-) + Ammonium  (cytosol)
   Genes: g.1267.peg.1227 or (g.1267.peg.2847 or g.1267.peg.507 or g.1267.peg.1641)

5. Glutamate Decarboxylase, EC 4.1.1.15
   L-glutamate(1-) + H+ → 4-Aminobutanoate + CO2  (cytosol)
   Genes: g.1267.peg.1173 or g.1267.peg.1247

6. glutamate dehydrogenase (NAD), EC 1.4.1.2, 1.4.1.3, 1.4.1.4
   L-glutamate(1-) + H2O + NAD+ → 2-Oxoglutarate + H+ + NADH + Ammonium  (cytosol)
   Genes: g.1267.peg.2550

7. D-alanine transaminase, EC 2.6.1.21
   2-Oxoglutarate + D-alanine ⇌ D-Glutamate + pyruvate  (cytosol)
   Genes: g.1267.peg.916

8. glutamate racemase, EC 5.1.1.3
   D-Glutamate ⇌ L-glutamate(1-)  (cytosol)
   Genes: (g.1267.peg.2950 or g.1267.peg.4357) or g.1267.peg.3430

9. glutamate dehydrogenase (NADP), EC 1.4.1.13, 1.4.1.3, 1.4.1.4
   L-glutamate(1-) + H2O + NADP+ ⇌ 2-Oxoglutarate + H+ + NADPH + Ammonium  (cytosol)
   Genes: g.1267.peg.4019

10. L-Glutamate:NADP+ oxidoreductase (transaminating)
   2 L-glutamate(1-) + NADP+ ⇌ 2-Oxoglutarate + L-glutamine + H+ + NADPH  (cytosol)
   Genes: g.1267.peg.5049 and g.1267.peg.5438

11. 1-pyrroline-5-carboxylate dehydrogenase, EC 1.2.1.88, 1.5.1.12
   L-Glutamate 5-semialdehyde + H2O + NAD+ → L-glutamate(1-) + 2 H+ + NADH  (cytosol)
   Genes: g.1267.peg.52 or g.1267.peg.3443

Subsystem: Glutamate metabolism